One subsystem of AGORA2 Staphylococcus aureus M1463, a genome-scale metabolic model of Staphylococcus aureus M1463, version 2.01: 12 reactions and 9 genes.

- 5-amino-1-(5-phospho-D-ribosyl)imidazole + Water => 4-Amino-5-hydroxymethyl-2-methylpyrimidine + glycolaldehyde + 0.5 O2 + hydrogenphosphate in the cytosol. 4-amino-5-hydroxymethyl-2-methylpyrimidine synthetase, no gene assigned. MetaNetX MNXR80464.
- 4-Amino-5-hydroxymethyl-2-methylpyrimidine + ATP => 4-Amino-2-methyl-5-phosphomethylpyrimidine + ADP + proton in the cytosol. hydroxymethylpyrimidine kinase (ATP) (EC 2.7.1.49), encoded by U9A_RS13500. MetaNetX MNXR2985.
- 4-Amino-2-methyl-5-phosphomethylpyrimidine + ATP => 2-Methyl-4-amino-5-hydroxymethylpyrimidine diphosphate + ADP in the cytosol. phosphomethylpyrimidine kinase (EC 2.7.4.7), encoded by 1158496.3.1830_18.peg. MetaNetX MNXR69768.
- 2-Methyl-4-amino-5-hydroxymethylpyrimidine diphosphate + 4-Methyl-5-(2-phosphoethyl)-thiazole + proton => Diphosphate + Thiamin monophosphate in the cytosol. thiamine-phosphate diphosphorylase (EC 2.5.1.3), encoded by U9A_RS13490. MetaNetX MNXR55960.
- Water + Thiamin monophosphate => hydrogenphosphate + Thiamin in the cytosol. Thiamin Phosphatase (EC 3.1.3.1, 3.1.3.100, 3.1.3.2), no gene assigned. KEGG R02135; MetaNetX MNXR104823.
- ATP + Thiamin => AMP + proton + Thiamine diphosphate in the cytosol. Thiamin Pyrophosphokinase (Ec 2.7.6.2), encoded by U9A_RS08845. KEGG R00619; MetaNetX MNXR104886.
- Water + Thiamin => 4-Amino-5-hydroxymethyl-2-methylpyrimidine + 4-Methyl-5-(2-hydroxyethyl)-thiazole + proton in the cytosol. thiaminase (EC 3.5.99.2), encoded by U9A_RS13505. MetaNetX MNXR5106.
- 4-Methyl-5-(2-hydroxyethyl)-thiazole + ATP => 4-Methyl-5-(2-phosphoethyl)-thiazole + ADP + proton in the cytosol. hydroxyethylthiazole kinase (EC 2.7.1.50), encoded by U9A_RS13495. MetaNetX MNXR2946.
- 2-Methyl-4-amino-5-hydroxymethylpyrimidine diphosphate + 4-Methyl-5-[2-(phosphonooxy)ethyl]-1,3-thiazole-2-carboxylate + 2 proton <=> Carbon dioxide + Diphosphate + Thiamin monophosphate in the cytosol. Thiamine-phosphate diphosphorylase, encoded by 1158496.3.1828_5.peg.
- 5-amino-1-(5-phospho-D-ribosyl)imidazole + Water + Nicotinamide adenine dinucleotide => 4-Amino-2-methyl-5-phosphomethylpyrimidine + 2 Formate + 3 proton + Nicotinamide adenine dinucleotide - reduced in the cytosol. 4-amino-2-methyl-5-phosphomethylpyrimidine synthetase, no gene assigned. MetaNetX MNXR68362.
- Adenylyl-[ThiS protein] + S-sulfanylcysteine-[IscS protein] + Nicotinamide adenine dinucleotide phosphate - reduced <=> AMP + HS-[IscS protein] + Nicotinamide adenine dinucleotide phosphate + Thiocarboxy-[ThiS protein] in the cytosol. tRNA uracil 4-sulfurtransferase, encoded by 1158496.3.1408_21.peg.
- ATP + L-cysteine + 1-deoxy-D-xylulose 5-phosphate + L-tyrosine => 4-Hydroxy-benzyl alcohol + 4-Methyl-5-(2-phosphoethyl)-thiazole + L-alanine + AMP + Carbon dioxide + Water + proton + Diphosphate in the cytosol. thiazole phosphate synthesis, encoded by unknown genes and U9A_RS10815. MetaNetX MNXR69971.

Subsystem: Thiamine metabolism